Model Exported from COBRA Toolbox (emilpaulitz/PCM): MetaCyc:TCA cycle variation V (plant)
Organism: an organism or community that the file does not name
10 reactions and 2 genes.

reaction | equation | compartment | EC | gene rule | PMID
2-oxoglutarate:NAD+ 2-oxidoreductase (CoA-succinylating); | alpha-Ketoglutarate, 2-Oxoglutarate + Coenzyme A + Nicotinamide adenine dinucleotide + 0.447505 prot_standard => Nicotinamide adenine dinucleotide - reduced + Succinyl-CoA + CO2, carbon dioxide | chloroplast | 1.2.1.105 | - | -
pyruvate:NAD+ 2-oxidoreductase (CoA-acetylating); | Pyruvate + Coenzyme A + Nicotinamide adenine dinucleotide + 0.447505 prot_standard => Nicotinamide adenine dinucleotide - reduced + [FA0705] CoA 2:0 [Acetyl coenzyme A] + CO2, carbon dioxide | chloroplast | 1.2.1.104 | - | -
acetyl-CoA:oxaloacetate C-acetyltransferase (thioester-hydrolysing) | H2O, water + [FA0705] CoA 2:0 [Acetyl coenzyme A] + Oxaloacetate + 0.447505 prot_standard => H+, proton + Citrate + Coenzyme A | chloroplast | 2.3.3.1, 2.3.3.3, 2.3.3.5, 2.3.3.16 | - | -
(S)-malate:NAD+ oxidoreductase (reversible) | Nicotinamide adenine dinucleotide - reduced + Oxaloacetate + H+, proton + 0.0021426 prot_G00916 => Malate + Nicotinamide adenine dinucleotide | chloroplast | 1.1.1.37 | ATSus_1_3G43540 | -
(S)-malate:NAD+ oxidoreductase (decarboxylating) | Malate + Nicotinamide adenine dinucleotide + 0.447505 prot_standard => Nicotinamide adenine dinucleotide - reduced + Pyruvate + CO2, carbon dioxide | chloroplast | 1.1.1.38, 1.1.1.39 | - | -
(S)-malate:NAD+ oxidoreductase | Malate + Nicotinamide adenine dinucleotide + 0.00206286 prot_G00916 => Nicotinamide adenine dinucleotide - reduced + Oxaloacetate + H+, proton | chloroplast | 1.1.1.37 | ATSus_1_3G43540 | -
(S)-malate hydro-lyase (fumarate-forming) | Malate + 0.447505 prot_standard => H2O, water + Fumarate | chloroplast | 4.2.1.2 | - | -
(S)-malate hydro-lyase (fumarate-forming) (reversible) | H2O, water + Fumarate + 0.447505 prot_standard => Malate | chloroplast | 4.2.1.2 | - | -
citrate hydro-lyase (cis-aconitate-forming) (reversible) | H2O, water + cis-Aconitate + 4.82356 prot_G00582 => Citrate | chloroplast | 4.2.1.3 | ATSus_1_2G13760 | -
citrate hydro-lyase (cis-aconitate-forming) | Citrate + 4.73255 prot_G00582 => H2O, water + cis-Aconitate | chloroplast | 4.2.1.3 | ATSus_1_2G13760 | -

Genes: ATSus_1_3G43540, ATSus_1_2G13760